EMBL GEMs Pseudoramibacter alactolyticus ATCC 23263: Reactions with no subsystem
Organism: Pseudoramibacter alactolyticus ATCC 23263
16 reactions and 14 genes.

- Nicotinamide adenine dinucleotide + 1-Propanol <=> H+ + Nicotinamide adenine dinucleotide - reduced + Propanal in the cytosol. Alcohol dehydrogenase (propanol) (EC 1.1.1.202), encoded by HMPREF0721_RS10240.
- Nicotinamide adenine dinucleotide phosphate + Butanol => Butanal + H+ + Nicotinamide adenine dinucleotide phosphate - reduced in the cytosol. Alcohol dehydrogenase (butanol) NADP depnedent (EC 1.1.1, 1.1.1.-, 1.1.1.1), encoded by HMPREF0721_RS09300.
- (S)-3-Hydroxydodecanoyl-CoA <=> H2O + Trans Dodec 2 enoyl CoA in the cytosol. 3 hydroxyacyl CoA dehydratase  3 hydroxydodecanoyl CoA, encoded by HMPREF0721_RS07590.
- Glutaredoxin (oxidized) + 2 Reduced glutathione => Glutaredoxin (reduced) + Oxidized glutathione in the cytosol. Glutaredoxin reductase (EC 1.8.4.2), encoded by HMPREF0721_RS03995.
- 2 Reduced glutathione + S-Sulfo-L-cysteine <=> L-Cysteine + Oxidized glutathione + H+ + Sulfite in the cytosol. SCYSSL, no gene assigned.
- 0.000215957 10-Formyltetrahydrofolate + 0.497466 L-Alanine + 0.000215957 S-Adenosyl-L-methionine + 0.286451 L-Arginine + 0.233442 L-Asparagine + 0.233442 L-Aspartate + 52.4155 ATP + 0.00504062 Calcium + 0.00504062 Chloride + 0.000557809 Coenzyme A + 9.68419e-05 Co2+ + 0.129292 CTP + 0.000686609 Cu2+ + 0.0886878 L-Cysteine + 0.0253397 DATP + 0.0261638 DCTP + 0.0261638 DGTP + 0.0253397 DTTP + 0.000215957 Flavin adenine dinucleotide oxidized + 0.00650293 Fe2+ + 0.00756142 Fe3+ + 0.254849 L-Glutamine + 0.254849 L-Glutamate + 0.59329 Glycine + 0.208303 GTP + 47.0666 H2O + 0.0917461 L-Histidine + 0.281354 L-Isoleucine + 0.189029 Potassium + 0.436303 L-Leucine + 0.332324 L-Lysine + 0.148832 L-Methionine + 0.00840103 Magnesium + 0.000215957 5,10-Methylenetetrahydrofolate + 0.000669178 Mn2+ + 9.68419e-05 Menaquinol 8 + 0.00177318 Nicotinamide adenine dinucleotide + 0.000432883 Nicotinamide adenine dinucleotide phosphate + 0.179414 L-Phenylalanine + 0.214074 L-Proline + 0.000215957 Pyridoxal 5'-phosphate + 0.000215957 Riboflavin + 0.208977 L-Serine + 0.004201 Sulfate + 0.000215957 5,6,7,8-Tetrahydrofolate + 0.000215957 Thiamine diphosphate + 0.245675 L-Threonine + 0.0550478 L-Tryptophan + 0.133541 L-Tyrosine + 0.0968419 Undecaprenyl-diphospho-N-acetylmuramoyl-(N-acetylglucosamine)-L-ala-D-glu-meso-2,6-diaminopimeloyl-D-ala-D-ala + 0.139553 UTP + 0.409798 L-Valine + 0.000330231 Zinc => 52.2462 ADP + 52.2462 H+ + 52.242 Phosphate + 0.749462 Diphosphate in the cytosol. Biomass reaction, no gene assigned.
- Acetoacetyl-CoA + H+ + Nicotinamide adenine dinucleotide - reduced <=> Nicotinamide adenine dinucleotide + S 3 Hydroxybutyryl CoA in the cytosol. 3 hydroxyacyl CoA dehydrogenase  acetoacetyl CoA, encoded by HMPREF0721_RS07585.
- S 3 Hydroxybutyryl CoA <=> Crotonoyl-CoA + H2O in the cytosol. 3 hydroxyacyl CoA dehydratase  3 hydroxybutanoyl CoA, encoded by HMPREF0721_RS07590.
- 5-Formamido-1-(5-phospho-D-ribosyl)imidazole-4-carboxamide => H2O + IMP in the cytosol. IMP cyclohydrolase (EC 3.5.4.10), encoded by WP_006597680.1.
- (S)-2-Acetolactate + H+ + Nicotinamide adenine dinucleotide phosphate - reduced => (R)-2,3-Dihydroxy-3-methylbutanoate + Nicotinamide adenine dinucleotide phosphate in the cytosol. Acetohydroxy acid isomeroreductase (EC 1.1.1.86), encoded by ilvC.
- Nicotinate D-ribonucleotide + Diphosphate <=> H+ + Nicotinate + 5-Phospho-alpha-D-ribose 1-diphosphate in the cytosol. Nicotinate phosphoribosyltransferase, encoded by HMPREF0721_RS06985.
- H+ + Nicotinamide adenine dinucleotide - reduced + O2 => Hydrogen peroxide + Nicotinamide adenine dinucleotide in the cytosol. NADH oxidase (EC 1.6.3.3), encoded by HMPREF0721_RS04400 and HMPREF0721_RS10335.
- 3-Phospho-D-glyceroyl phosphate + ADP <=> 3-Phospho-D-glycerate + ATP in the cytosol. Phosphoglycerate kinase, encoded by HMPREF0721_RS01985.
- 3-Phospho-D-glycerate <=> D-Glycerate 2-phosphate in the cytosol. Phosphoglycerate mutase (EC 5.4.2.12), encoded by HMPREF0721_RS12395.
- H+ + Nicotinamide adenine dinucleotide - reduced + 2 Nicotinamide adenine dinucleotide phosphate + Ferredoxin (reduced form 4:2) => Nicotinamide adenine dinucleotide + 2 Nicotinamide adenine dinucleotide phosphate - reduced + Ferredoxin (oxidized form 4:2) in the cytosol. Ferredoxin : nadp reductase, encoded by gltA.
- Coenzyme A + Pyruvate + Ferredoxin (oxidized form 4:2) <=> Acetyl-CoA + CO2 + H+ + Ferredoxin (reduced form 4:2) in the cytosol. Pyruvate synthase, encoded by nifJ.

Genes: HMPREF0721_RS10240, HMPREF0721_RS09300, HMPREF0721_RS07590, gltA, HMPREF0721_RS03995, HMPREF0721_RS07585, WP_006597680.1, ilvC, HMPREF0721_RS06985, HMPREF0721_RS04400, HMPREF0721_RS10335, HMPREF0721_RS01985, HMPREF0721_RS12395, nifJ